A KEGG organism pathway
Organism: Alicycliphilus denitrificans K601 (Prokaryotes > Bacteria > Betaproteobacteria > Alicycliphilus)
Genes are placed on KEGG's reference pathway by orthology. The organism may not use every step.
Only part of this genome's gene assignments is listed here.

## Genes
- Alide2_4734: aspartate racemase [K01779; EC 5.1.1.13]

This pathway is Nonribosomal peptide structures - Alicycliphilus denitrificans K601.
KEGG pathway adk01054
Class: Metabolism > Metabolism of terpenoids and polyketides
